Cardiolipin Biosynthesis CL(18:1(9Z)/20:4(5Z,8Z,11Z,14Z)/22:5(7Z,10Z,13Z,16Z,19Z)/22:6(4Z,7Z,10Z,13Z,16Z,19Z)) (SMP0215703)

Organism: Homo sapiens
Category: Metabolite Pathway / Metabolic

Description
Cardiolipin (CL) is an important component of the inner mitochondrial membrane where it constitutes about 20% of the total lipid composition. It is essential for the optimal function of numerous enzymes that are involved in mitochondrial energy metabolism (Wikipedia). Cardiolipin biosynthesis occurs mainly in the mitochondria, but there also exists an alternative synthesis route for CDP-diacylglycerol that takes place in the endoplasmic reticulum. This second route may supplement this pathway. All membrane-localized enzymes are coloured dark green in the image. First, dihydroxyacetone phosphate (or glycerone phosphate) from glycolysis is used by the cytosolic enzyme glycerol-3-phosphate dehydrogenase [NAD(+)] to synthesize sn-glycerol 3-phosphate. Second, the mitochondrial outer membrane enzyme glycerol-3-phosphate acyltransferase esterifies an acyl-group to the sn-1 position of sn-glycerol 3-phosphate to form 1-acyl-sn-glycerol 3-phosphate (lysophosphatidic acid or LPA). Third, the enzyme 1-acyl-sn-glycerol-3-phosphate acyltransferase converts LPA into phosphatidic acid (PA or 1,2-diacyl-sn-glycerol 3-phosphate) by esterifying an acyl-group to the sn-2 position of the glycerol backbone. PA is then transferred to the inner mitochondrial membrane to continue cardiolipin synthesis. Fourth, magnesium-dependent phosphatidate cytidylyltransferase catalyzes the conversion of PA into CDP-diacylglycerol. Fifth, CDP-diacylglycerol--glycerol-3-phosphate 3-phosphatidyltransferase synthesizes phosphatidylglycerophosphate (PGP). Sixth, phosphatidylglycerophosphatase and protein-tyrosine phosphatase dephosphorylates PGP to form phosphatidylglycerol (PG). Last, cardiolipin synthase catalyzes the synthesis of cardiolipin by transferring a phosphatidyl group from a second CDP-diacylglycerol to PG. It requires a divalent metal cation cofactor.

Reactions among these elements
1. Dihydroxyacetone phosphate + NADH => Glycerol 3-phosphate + NAD; catalyst: Glycerol-3-phosphate dehydrogenase [NAD(+)], cytoplasmic (GPD1)
2. Oleoyl-CoA + Glycerol 3-phosphate => Coenzyme A + LysoPA(18:1(9Z)/0:0); catalyst: Glycerol-3-phosphate acyltransferase (GPAM), glycerol-3-phosphate acyltransferase
3. LysoPA(18:1(9Z)/0:0) + Arachidonyl-CoA => PA(18:1(9Z)/20:4(5Z,8Z,11Z,14Z)) + Coenzyme A; catalyst: 1-Acyl-sn-glycerol-3-phosphate acyltransferase epsilon (AGPAT5)
4. Cytidine triphosphate + PA(18:1(9Z)/20:4(5Z,8Z,11Z,14Z)) => Pyrophosphate + CDP-DG(18:1(9Z)/20:4(5Z,8Z,11Z,14Z)); catalyst: Phosphatidate cytidylyltransferase 2 (CDS2)
5. CDP-DG(18:1(9Z)/20:4(5Z,8Z,11Z,14Z)) + Glycerol 3-phosphate => PGP(18:1(9Z)/20:4(5Z,8Z,11Z,14Z)) + Cytidine monophosphate; catalyst: CDP-diacylglycerol--glycerol-3-phosphate 3-phosphatidyltransferase, mitochondrial (PGS1)

Proteins
Glycerol-3-phosphate dehydrogenase [NAD(+)], cytoplasmic (GPD1, P21695); 1-Acyl-sn-glycerol-3-phosphate acyltransferase epsilon (AGPAT5, Q9NUQ2); Phosphatidate cytidylyltransferase 2 (CDS2, O95674); CDP-diacylglycerol--glycerol-3-phosphate 3-phosphatidyltransferase, mitochondrial (PGS1, Q32NB8); Phosphatidylglycerophosphatase and protein-tyrosine phosphatase 1 (PTPMT1, Q8WUK0); Cardiolipin synthase (CRLS1, Q9UJA2); Glycerol-3-phosphate acyltransferase

Genes in the diagram
GPAM

Metabolites
Arachidonyl-CoA; CDP-DG(18:1(9Z)/20:4(5Z,8Z,11Z,14Z)); CDP-DG(22:5(7Z,10Z,13Z,16Z,19Z)/22:6(4Z,7Z,10Z,13Z,16Z,19Z)); Coenzyme A; Cytidine monophosphate; Cytidine triphosphate; Dihydroxyacetone phosphate; Glycerol 3-phosphate; Hydrogen Ion; LysoPA(18:1(9Z)/0:0); NAD; NADH; Oleoyl-CoA; PA(18:1(9Z)/20:4(5Z,8Z,11Z,14Z)); PG(16:0/16:0); PGP(18:1(9Z)/20:4(5Z,8Z,11Z,14Z)); Phosphate; Pyrophosphate; Water

References
PMID 16678169, PMID 21173190, PMID 22409430, PMID 16460752, PMID 24549054, PMID 7772607, PMID 14702039, PMID 17974005